Pathway: Carbon fixation pathways in prokaryotes - Geobacter sp. FeAm09
KEGG pathway gef00720
Organism: Geobacter sp. FeAm09 (Prokaryotes > Bacteria > Thermodesulfobacteriota > Geobacter)
Derived from the reference map by orthology, which does not show that the pathway is active here.
Class: Metabolism > Energy metabolism

Carbon fixation is an important pathway for autotrophs living in various environments. Plants and cyanobacteria fix CO2 as organic compounds using solar energy mainly by the reductive pentose phosphate cycle (also called Calvin cycle, Calvin-Benson cycle, or Calvin-Benson-Bassham cycle). There are, at least, five additional carbon fixation pathways known to exist in autotrophic bacteria and archaea, which differ in reducing compounds, energy source, and oxygen sensitivity of enzymes. (i) The reductive citric acid cycle (Arnon-Buchanan cycle) is found in microaerophiles and anaerobes, such as green sulfur bacteria. In one complete turn of this cycle, four molecules of CO2 are fixed by the enzymes that are sensitive to oxygen, resulting in the production of one molecule of oxaloacetate, which is itself an intermediate of the cycle. (ii) The reductive acetyl-CoA pathway (Wood-Ljungdahl pathway) is found in strictly anaerobic bacteria and archaea (Proteobacteria, Planctomycetes, Spirochaetes, and Euryarchaeota), some of which are methane-forming. A bifunctional enzyme, carbon monoxide dehydrogenase/acetyl-CoA synthase, catalyzes the reactions from CO2 to CO and from CO2 to a methyl group, and then to generate acetyl-CoA. (iii) The 3-hydroxypropionate bicycle is found in some green non-sulphur bacteria of the family Chloroflexaceae. In one complete turn of this bicycle, three molecules of bicarbonate are converted into one molecule of pyruvate. In addition, this bicycle provides the secondary benefit of useful intermediates for biosynthesis: acetyl-CoA, glyoxylate, and succinyl-CoA. (iv) The hydroxypropionate-hydroxybutyrate cycle is found in aerobic Crenarchaeota, Acidianus, Metallosphaera, and Sulfolobales. Some of the intermediates and the carboxylation reactions are the same as in the 3-hydroxypropionate bicycle. One complete turn of this cycle generates two molecules of acetyl-CoA, one of which is reutilized in the the cycle and the other is removed for cell material biosynthesis. (v) The dicarboxylate-hydroxybutyrate cycle was named after its intermediates: succinate (a kind of dicarboxylate) and hydroxybutyrate. This cycle has been found only in Ignicoccus hospitals, a strictly anaerobic hyperthermophilic archaea. Recent genome study suggests that this cycle may exist in Desulfurococcales (to which Ignicoccus belongs) and Thermoproteales (a taxon close to the origin of archaea). The first half of the cycle, from acetyl-CoA to succinate-CoA, corresponds to the reductive citric acid cycle and the latter half of the cycle, from succinate-CoA to two molecules of acetyl-CoA, corresponds to the hydroxypropionate-hydroxybutyrate cycle.

Phosphate acetyltransferase-acetate kinase pathway, acetyl-CoA => acetate (module M00579, complete in this genome)
1. Acetyl-CoA <=> Acetyl phosphate. Acetyl-CoA + Orthophosphate <=> CoA + Acetyl phosphate (R00230, EC 2.3.1.8). Catalysed by phosphate acetyltransferase: pta (FO488_06110).
2. Acetyl phosphate <=> Acetate. ATP + Acetate <=> ADP + Acetyl phosphate (R00315, EC 2.7.2.1). Catalysed by acetate kinase: FO488_03305, FO488_08045.

Reductive citrate cycle (Arnon-Buchanan cycle) (module M00173, partly present)
1. Acetyl-CoA => Pyruvate. 2 Reduced ferredoxin + Acetyl-CoA + CO2 + 2 H+ <=> 2 Oxidized ferredoxin + Pyruvate + CoA (R01196, EC 1.2.7.11). Catalysed by 2-oxoglutarate/2-oxoacid ferredoxin oxidoreductase subunit alpha: FO488_10135, vorB (FO488_10855); 2-oxoglutarate/2-oxoacid ferredoxin oxidoreductase subunit beta: FO488_10130, FO488_10860.
2. Pyruvate => Phosphoenolpyruvate. ATP + Pyruvate + Orthophosphate <=> AMP + Phosphoenolpyruvate + Diphosphate (R00206, EC 2.7.9.1). Catalysed by pyruvate, orthophosphate dikinase: FO488_16675.
3. Phosphoenolpyruvate => Oxaloacetate. Reaction R00345. No gene is listed for this step.
* Alternative to steps 2-3: Pyruvate => Oxaloacetate. ATP + Pyruvate + HCO3- <=> ADP + Orthophosphate + Oxaloacetate (R00344, EC 6.4.1.1). Catalysed by pyruvate carboxylase: FO488_10645.
4. Oxaloacetate => (S)-Malate. (S)-Malate + NAD+ <=> Oxaloacetate + NADH + H+ (R00342, EC 1.1.1.37). Catalysed by malate dehydrogenase: mdh (FO488_10145).
5. (S)-Malate <=> Fumarate. (S)-Malate <=> Fumarate + H2O (R01082, EC 4.2.1.2). Catalysed by fumarate hydratase, class I: FO488_03670, FO488_10285.
6. Fumarate <=> Succinate. Quinone + Succinate <=> Hydroquinone + Fumarate (R02164, EC 1.3.5.1). Catalysed by succinate dehydrogenase flavoprotein subunit: FO488_09880; succinate dehydrogenase iron-sulfur subunit: FO488_09875; succinate dehydrogenase cytochrome b subunit: FO488_09885.
7. Succinate => Succinyl-CoA. ATP + Succinate + CoA <=> ADP + Orthophosphate + Succinyl-CoA (R00405, EC 6.2.1.5). Catalysed by succinyl-CoA synthetase beta subunit: sucC (FO488_05175).
8. Succinyl-CoA => 2-Oxoglutarate. 2 Reduced ferredoxin + Succinyl-CoA + CO2 + 2 H+ <=> 2 Oxidized ferredoxin + 2-Oxoglutarate + CoA (R01197, EC 1.2.7.11, 1.2.7.3). Catalysed by 2-oxoglutarate/2-oxoacid ferredoxin oxidoreductase subunit alpha: FO488_10135, vorB; 2-oxoglutarate/2-oxoacid ferredoxin oxidoreductase subunit beta: FO488_10130, FO488_10860; 2-oxoglutarate ferredoxin oxidoreductase subunit delta: FO488_10140, FO488_10850; 2-oxoglutarate ferredoxin oxidoreductase subunit gamma: FO488_10125, FO488_10865.
9. 2-Oxoglutarate => Isocitrate. Isocitrate + NADP+ <=> 2-Oxoglutarate + CO2 + NADPH + H+ (R00267, EC 1.1.1.42). Catalysed by isocitrate dehydrogenase: FO488_10150.
10. Isocitrate => cis-Aconitate. Isocitrate <=> cis-Aconitate + H2O (R01900, EC 4.2.1.3). Catalysed by aconitate hydratase: FO488_10985; aconitate hydratase 2 / 2-methylisocitrate dehydratase: FO488_09090.
11. cis-Aconitate => Citrate. Citrate <=> cis-Aconitate + H2O (R01325, EC 4.2.1.3). Catalysed by aconitate hydratase: FO488_10985; aconitate hydratase 2 / 2-methylisocitrate dehydratase: FO488_09090.
12. Citrate => (3S)-Citryl-CoA. Reaction R01322. No gene is listed for this step.
13. (3S)-Citryl-CoA => Oxaloacetate + Acetyl-CoA. Reaction R00354. No gene is listed for this step.

Further reactions
* Acetyl-CoA => Malonyl-CoA. ATP + Acetyl-CoA + HCO3- <=> ADP + Orthophosphate + Malonyl-CoA (R00742, EC 6.4.1.2). Catalysed by acetyl-CoA carboxylase, biotin carboxylase subunit: accC (FO488_11045); acetyl-CoA carboxylase carboxyl transferase subunit alpha: FO488_05140; acetyl-CoA carboxylase carboxyl transferase subunit beta: FO488_06335; acetyl-CoA carboxylase biotin carboxyl carrier protein: accB (FO488_11050).
* (S)-Methylmalonyl-CoA => (R)-Methylmalonyl-CoA. (R)-Methylmalonyl-CoA <=> (S)-Methylmalonyl-CoA (R02765, EC 5.1.99.1). Catalysed by methylmalonyl-CoA/ethylmalonyl-CoA epimerase: mce (FO488_16390).
* (R)-Methylmalonyl-CoA <=> Succinyl-CoA (R00833, EC 5.4.99.2). Catalysed by methylmalonyl-CoA mutase, C-terminal domain: FO488_03265.
* CO2 => CO. CO + H2O + 2 Oxidized ferredoxin <=> CO2 + 2 Reduced ferredoxin + 2 H+ (R07157, EC 1.2.7.4). Catalysed by anaerobic carbon-monoxide dehydrogenase iron sulfur subunit: FO488_13205.
* CO2 => Formate. Formate + NADP+ <=> CO2 + NADPH + H+ (R00134, EC 1.17.1.10). Catalysed by formate dehydrogenase (NADP+) alpha subunit: FO488_01565.
* 10-Formyltetrahydrofolate => 5,10-Methenyltetrahydrofolate. 5,10-Methenyltetrahydrofolate + H2O <=> 10-Formyltetrahydrofolate + H+ (R01655, EC 3.5.4.9). Catalysed by methylenetetrahydrofolate dehydrogenase (NADP+) / methenyltetrahydrofolate cyclohydrolase: FO488_14795.
* 5,10-Methenyltetrahydrofolate => 5,10-Methylenetetrahydrofolate. 5,10-Methylenetetrahydrofolate + NADP+ <=> 5,10-Methenyltetrahydrofolate + NADPH (R01220, EC 1.5.1.5). Catalysed by methylenetetrahydrofolate dehydrogenase (NADP+) / methenyltetrahydrofolate cyclohydrolase: FO488_14795.
* 5,10-Methylenetetrahydrofolate => 5-Methyltetrahydrofolate. 5-Methyltetrahydrofolate + NAD+ <=> 5,10-Methylenetetrahydrofolate + NADH + H+ (R07168, EC 1.5.1.54). Catalysed by methylenetetrahydrofolate reductase (NADH): FO488_11545.
* Fumarate <=> Succinate. Fumarate + Coenzyme M + Coenzyme B <=> Succinate + Coenzyme M 7-mercaptoheptanoylthreonine-phosphate heterodisulfide (R10660, EC 1.3.4.1). Catalysed by fumarate reductase (CoM/CoB) subunit A: FO488_11755.
* Fumarate <=> Succinate. Succinate + 2 Ferricytochrome c <=> Fumarate + 2 Ferrocytochrome c (R13137, EC 1.3.2.4). Catalysed by fumarate reductase (cytochrome): FO488_03675.

Modules complete in this genome
* Phosphate acetyltransferase-acetate kinase pathway, acetyl-CoA => acetate (M00579)
